Cardiolipin Biosynthesis CL(10:0/11:0/15:0/24:0) (SMP0176002, PW177694)

Organism: Homo sapiens
Category: Metabolic

Summary
Cardiolipin (CL) is an important component of the inner mitochondrial membrane where it constitutes about 20% of the total lipid composition. It is essential for the optimal function of numerous enzymes that are involved in mitochondrial energy metabolism (Wikipedia). Cardiolipin biosynthesis occurs mainly in the mitochondria, but there also exists an alternative synthesis route for CDP-diacylglycerol that takes place in the endoplasmic reticulum. This second route may supplement this pathway. All membrane-localized enzymes are coloured dark green in the image. First, dihydroxyacetone phosphate (or glycerone phosphate) from glycolysis is used by the cytosolic enzyme glycerol-3-phosphate dehydrogenase [NAD(+)] to synthesize sn-glycerol 3-phosphate. Second, the mitochondrial outer membrane enzyme glycerol-3-phosphate acyltransferase esterifies an acyl-group to the sn-1 position of sn-glycerol 3-phosphate to form 1-acyl-sn-glycerol 3-phosphate (lysophosphatidic acid or LPA). Third, the enzyme 1-acyl-sn-glycerol-3-phosphate acyltransferase converts LPA into phosphatidic acid (PA or 1,2-diacyl-sn-glycerol 3-phosphate) by esterifying an acyl-group to the sn-2 position of the glycerol backbone. PA is then transferred to the inner mitochondrial membrane to continue cardiolipin synthesis. Fourth, magnesium-dependent phosphatidate cytidylyltransferase catalyzes the conversion of PA into CDP-diacylglycerol. Fifth, CDP-diacylglycerol--glycerol-3-phosphate 3-phosphatidyltransferase synthesizes phosphatidylglycerophosphate (PGP). Sixth, phosphatidylglycerophosphatase and protein-tyrosine phosphatase dephosphorylates PGP to form phosphatidylglycerol (PG). Last, cardiolipin synthase catalyzes the synthesis of cardiolipin by transferring a phosphatidyl group from a second CDP-diacylglycerol to PG. It requires a divalent metal cation cofactor.

Proteins
Glycerol-3-phosphate dehydrogenase [NAD(+)], cytoplasmic (GPD1, P21695); 1-Acyl-sn-glycerol-3-phosphate acyltransferase epsilon (AGPAT5, Q9NUQ2); Phosphatidate cytidylyltransferase 2 (CDS2, O95674); CDP-diacylglycerol--glycerol-3-phosphate 3-phosphatidyltransferase, mitochondrial (PGS1, Q32NB8); Phosphatidylglycerophosphatase and protein-tyrosine phosphatase 1 (PTPMT1, Q8WUK0); Cardiolipin synthase (CRLS1, Q9UJA2); Glycerol-3-phosphate acyltransferase

Genes in the diagram
GPAM

Metabolites
CDP-DG(15:0/24:0); Coenzyme A; Cytidine monophosphate; Cytidine triphosphate; Decanoyl-CoA; Dihydroxyacetone phosphate; Glycerol 3-phosphate; Hydrogen Ion; LysoPA(10:0/0:0); NAD; NADH; PG(16:0/16:0); Phosphate; Pyrophosphate; Undecanoyl-CoA; Water

Reactions among these elements
1. Dihydroxyacetone phosphate + NADH => Glycerol 3-phosphate + NAD; catalysed by Glycerol-3-phosphate dehydrogenase [NAD(+)], cytoplasmic (GPD1)
2. Decanoyl-CoA + Glycerol 3-phosphate => Coenzyme A + LysoPA(10:0/0:0); catalysed by Glycerol-3-phosphate acyltransferase (GPAM), glycerol-3-phosphate acyltransferase

References
PMID 16678169, PMID 21173190, PMID 22409430, PMID 18238778, PMID 16460752, PMID 24549054, PMID 7772607, PMID 14702039, PMID 17974005